Riboflavin metabolism in Ruminococcus obeum A2-162
Subsystem of Path2Models BMID000000142738, a genome-scale metabolic model of Ruminococcus obeum A2-162. It holds 9 reactions and 5 genes.
The model assigns no subsystems; reactions are grouped by the KEGG pathway of their KEGG reaction, so a group may be only a fragment of its pathway. Arrows are two-way because the pipeline did not curate directions.

- H(+) + ATP + flavin mononucleotide ⇌ diphosphate(3-) + FAD in the intracellular. ATP:FMN adenylyltransferase (EC 2.7.7.2), encoded by CK5_29800.
- 3 H2O + GTP ⇌ 2 H(+) + diphosphate(3-) + formate + 2,5-diamino-4-hydroxy-6-(5-phosphonatoribosylamino)pyrimidine(3-) in the intracellular. GTP 7,8-8,9-dihydrolase (diphosphate-forming) (EC 3.5.4.25), encoded by CK5_11530.
- H(+) + H2O + 2,5-diamino-4-hydroxy-6-(5-phosphonatoribosylamino)pyrimidine(3-) ⇌ NH4(+) + 5-amino-6-(5-phospho-D-ribosylamino)uracil in the intracellular. 2,5-Diamino-6-hydroxy-4-(5-phosphoribosylamino)-pyrimidine 2-aminohydrolase (EC 3.5.4.26), encoded by CK5_11510.
- H(+) + 5-amino-6-(5-phospho-D-ribosylamino)uracil + NADPH ⇌ 5-amino-6-(5-phospho-D-ribitylamino)uracil + NADP(+) in the intracellular. 5-amino-6-(5-phosphoribitylamino)uracil:NADP+ 1'-oxidoreductase (EC 1.1.1.193), encoded by CK5_11510.
- H(+) + 1-deoxy-L-glycero-tetrulose 4-phosphate + formate ⇌ D-ribulose 5-phosphate(2-) in the intracellular. D-ribulose 5-phosphate formate-lyase (L-3,4-dihydroxybutan-2-one 4-phosphate-forming) (EC 4.1.99.12), encoded by CK5_11530.
- H(+) + flavin mononucleotide + ADP ⇌ riboflavin + ATP in the intracellular. ATP:riboflavin 5'-phosphotransferase (EC 2.7.1.26), encoded by CK5_29800.
- H(+) + riboflavin + 5-amino-6-(D-ribitylamino)uracil ⇌ H(+) + 2 6,7-dimethyl-8-(1-D-ribityl)lumazine in the intracellular. 6,7-Dimethyl-8-(1-D-ribityl)lumazine:6,7-dimethyl-8-(1-D-ribityl)lumazine 2,3-butanediyltransferase (EC 2.5.1.9), encoded by CK5_11520.
- H(+) + 6,7-dimethyl-8-(1-D-ribityl)lumazine + 2 H2O + phosphate ⇌ H(+) + 1-deoxy-L-glycero-tetrulose 4-phosphate + 5-amino-6-(D-ribitylamino)uracil in the intracellular. 5-amino-6-(D-ribitylamino)uracil butanedionetransferase (EC 2.5.1.78, 2.5.1.9), encoded by CK5_11540.
- H(+) + CDP + flavin mononucleotide ⇌ riboflavin + CTP(3-) in the intracellular. CTP:riboflavin 5'-phosphotransferase (EC 2.7.1.161), encoded by CK5_29800.